glycine betaine degradation III in an organism or community that the file does not name
Subsystem of BC (cumbof/muODE), a genome-scale metabolic model of an organism or community that the file does not name. It holds 3 reactions and 1 gene.

- H2O + 2-iminiopropanoate -> Pyruvate + NH3 in the cytosol. 2-iminopropanoate deaminase (EC 3.5.99.10), no gene assigned.
- H2O + Glycine + 5-10-Methylenetetrahydrofolate <-> L-Serine + Tetrahydrofolate in the cytosol. 5,10-Methylenetetrahydrofolate:glycine hydroxymethyltransferase (EC 2.1.2.1), encoded by CP022412_2_2501.
- L-Serine + H4MPT -> H2O + Glycine + 5,10-Methylenetetrahydromethanopterin in the cytosol. 5,10-methylenetetrahydromethanopterin:glycine hydroxymethyltransferase (EC 2.1.2.1), encoded by CP022412_2_2501. Closed in the default model.